GCA_900537995.1 (dienerlab/2026_strain_course): methyl ketone biosynthesis (engineered)
Organism: an organism or community that the file does not name
37 reactions and 2 genes.

reaction | equation | compartment | EC | gene rule | PMID
(S)-3-Hydroxybutanoyl-CoA:NAD+ oxidoreductase | NAD + (S)-3-Hydroxybutyryl-CoA <=> H+ + NADH + Acetoacetyl-CoA | cytosol | 1.1.1.35 | LR027880_1_614 | -
3-Hydroxypropionyl-CoA hydro-lyase | 3-Hydroxypropanoyl-CoA <=> H2O + Acrylyl-CoA | cytosol | 4.2.1.116 | - | -
(S)-3-Hydroxydodecanoyl-CoA hydro-lyase | (S)-3-Hydroxydodecanoyl-CoA <=> H2O + (2E)-Dodecenoyl-CoA | cytosol | 4.2.1.74 | - | -
(2S,3S)-3-Hydroxy-2-methylbutanoyl-CoA hydro-liase | 2-methyl-3-hydroxy-butyryl-CoA <=> H2O + Tiglyl-CoA | cytosol | 4.2.1.150 | - | -
(S)-3-Hydroxyisobutyryl-CoA hydro-lyase | H2O + Methacrylyl-CoA <=> (S)-3-Hydroxyisobutyryl-CoA | cytosol | 4.2.1.150 | - | -
(S)-3-Hydroxyhexadecanoyl-CoA:NAD+ oxidoreductase | NAD + (S)-3-Hydroxyhexadecanoyl-CoA <=> H+ + NADH + 3-Oxopalmitoyl-CoA | cytosol | 1.1.1.35 | LR027880_1_614 | -
(S)-3-Hydroxyhexadecanoyl-CoA hydro-lyase | (S)-3-Hydroxyhexadecanoyl-CoA <=> H2O + (2E)-Hexadecenoyl-CoA | cytosol | 4.2.1.74 | - | -
(S)-3-Hydroxydodecanoyl-CoA:NAD+ oxidoreductase | NAD + (S)-3-Hydroxydodecanoyl-CoA <=> H+ + NADH + 3-Oxododecanoyl-CoA | cytosol | 1.1.1.35 | LR027880_1_614 | -
(S)-Hydroxydecanoyl-CoA:NAD+ oxidoreductase | NAD + (S)-Hydroxydecanoyl-CoA <=> H+ + NADH + 3-Oxodecanoyl-CoA | cytosol | 1.1.1.35 | LR027880_1_614 | -
(S)-Hydroxydecanoyl-CoA hydro-lyase | (S)-Hydroxydecanoyl-CoA <=> H2O + (2E)-Decenoyl-CoA | cytosol | 4.2.1.74 | - | -
(S)-Hydroxyoctanoyl-CoA:NAD+ oxidoreductase | NAD + (S)-Hydroxyoctanoyl-CoA <=> H+ + NADH + 3-Oxooctanoyl-CoA | cytosol | 1.1.1.35 | LR027880_1_614 | -
(S)-Hydroxyoctanoyl-CoA hydro-lyase | (S)-Hydroxyoctanoyl-CoA <=> H2O + (2E)-Octenoyl-CoA | cytosol | 4.2.1.74 | - | -
(S)-Hydroxyhexanoyl-CoA:NAD+ oxidoreductase | NAD + (S)-Hydroxyhexanoyl-CoA <=> H+ + NADH + 3-Oxohexanoyl-CoA | cytosol | 1.1.1.35 | LR027880_1_614 | -
(S)-Hydroxyhexanoyl-CoA hydro-lyase | (S)-Hydroxyhexanoyl-CoA <=> H2O + (2E)-Hexenoyl-CoA | cytosol | 4.2.1.74 | - | -
3alpha,7alpha,24-trihydroxy-5beta-cholestanoyl-CoA:NAD+ oxidoreductase | NAD + 3alpha,7alpha,24-Trihydroxy-5beta-cholestanoyl-CoA <=> H+ + NADH + 3alpha,7alpha-Dihydroxy-5beta-24-oxocholestanoyl-CoA | cytosol | 1.1.1.35 | LR027880_1_614 | -
3alpha,7alpha,12alpha,24-tetrahydroxy-5beta-cholestanoyl-CoA:NAD+ oxidoreductase | NAD + 3alpha,7alpha,12alpha,24-Tetrahydroxy-5beta-cholestanoyl-CoA <=> H+ + NADH + 3alpha,7alpha,12alpha-Trihydroxy-5beta-24-oxocholestanoyl-CoA | cytosol | 1.1.1.35 | LR027880_1_614 | -
3alpha,7alpha,12alpha,24-tetrahydroxy-5beta-cholestanoyl-CoA:NAD+ oxidoreductase | NAD + (24R,25R)-3alpha,7alpha,12alpha,24-Tetrahydroxy-5beta-cholestan-26- oyl-CoA <=> H+ + NADH + 3alpha,7alpha,12alpha-Trihydroxy-5beta-24-oxocholestanoyl-CoA | cytosol | 1.1.1.35 | LR027880_1_614 | -
(3S)-3-Hydroxyacyl-CoA:NAD+ oxidoreductase | NAD + (Hydroxymethylphenyl)succinyl-CoA <=> H+ + NADH + Benzoylsuccinyl-CoA | cytosol | 1.1.1.35 | LR027880_1_614 | -
(S)-3-hydroxyacyl-CoA:NAD+ oxidoreductase | H+ + NADH + 3-Oxoadipyl-CoA => NAD + (3S)-3-Hydroxyadipyl-CoA | cytosol | 1.1.1.35 | LR027880_1_614 | -
(3S)-3-Hydroxyacyl-CoA:NAD+ oxidoreductase | NAD + (S)-3-Hydroxyacyl-CoA <=> H+ + NADH + 3-Oxoacyl-CoA | cytosol | 1.1.1.35 | LR027880_1_614 | -
(3S)-3-Hydroxyacyl-CoA hydro-lyase | (S)-3-Hydroxyacyl-CoA <=> H2O + trans-2-Enoyl-CoA | cytosol | 4.2.1.74 | - | -
(S)-3-Hydroxytetradecanoyl-CoA:NAD+ oxidoreductase | H+ + NADH + 3-Oxotetradecanoyl-CoA => NAD + (S)-3-Hydroxytetradecanoyl-CoA | cytosol | 1.1.1.35 | LR027880_1_614 | -
(S)-3-Hydroxytetradecanoyl-CoA hydro-lyase | (S)-3-Hydroxytetradecanoyl-CoA <=> H2O + (2E)-Tetradecenoyl-CoA | cytosol | 4.2.1.74 | - | -
rxn07679 | 3-Hydroxy-OPC8-CoA <=> H2O + trans-2-Enoyl-OPC8-CoA | cytosol | 4.2.1.74 | - | -
rxn07680 | NAD + 3-Hydroxy-OPC8-CoA <=> H+ + NADH + 3-Oxo-OPC8-CoA | cytosol | 1.1.1.35 | LR027880_1_614 | -
rxn07683 | 3-Hydroxy-OPC6-CoA <=> H2O + trans-2-Enoyl-OPC6-CoA | cytosol | 4.2.1.74 | - | -
rxn07684 | NAD + 3-Hydroxy-OPC6-CoA <=> H+ + NADH + 3-Oxo-OPC6-CoA | cytosol | 1.1.1.35 | LR027880_1_614 | -
rxn07687 | 3-Hydroxy-OPC4-CoA <=> H2O + trans-2-Enoyl-OPC4-CoA | cytosol | 4.2.1.74 | - | -
rxn07688 | NAD + 3-Hydroxy-OPC4-CoA <=> H+ + NADH + 3-Oxo-OPC4-CoA | cytosol | 1.1.1.35 | LR027880_1_614 | -
3-hydroxy-5-methylhex-4-enoyl-CoA:NAD+ oxidoreductase | NAD + 3-Hydroxy-5-methylhex-4-enoyl-CoA <=> H+ + NADH + 5-Methyl-3-oxo-4-hexenoyl-CoA | cytosol | 1.1.1.35 | LR027880_1_614 | -
3-hydroxyacyl-CoA dehydrogenase (3-oxooctadecanoyl-CoA) | NAD + (S)-3-Hydroxyoctadecanoyl-CoA => H+ + NADH + 3-Oxostearoyl-CoA | cytosol | 1.1.1.35 | LR027880_1_614 | -
acyl-CoA oxidase (octadecanoyl-CoA), peroxisomal | H+ + O2 + strcoa => H2O2 + (2E)-Octadecenoyl-CoA | cytosol | 1.3.3.6 | LR027880_1_2094 | -
acyl-CoA oxidase (hexadecanoyl-CoA), peroxisomal | O2 + Palmitoyl-CoA => H2O2 + (2E)-Hexadecenoyl-CoA | cytosol | 1.3.3.6 | LR027880_1_2094 | -
acyl-CoA oxidase | O2 + Myristoyl-CoA => H2O2 + (2E)-Tetradecenoyl-CoA | cytosol | 1.3.3.6 | LR027880_1_2094 | -
acyl-CoA oxidase (dodecanoyl-CoA), peroxisomal | O2 + Lauroyl-CoA => H2O2 + (2E)-Dodecenoyl-CoA | cytosol | 1.3.3.6 | LR027880_1_2094 | -
acyl-CoA oxidase (decanoyl-CoA), peroxisomal | O2 + Decanoyl-CoA => H2O2 + (2E)-Decenoyl-CoA | cytosol | 1.3.3.6 | LR027880_1_2094 | -
3-Hydroxy-2-methylpropanoate:NAD+ oxidoreductase | NAD + (2R)-3-hydroxy-2-methylpropanoate <=> H+ + NADH + (2S)-2-methyl-3-oxopropanoate | cytosol | 1.1.1.35 | LR027880_1_614 | -

Genes: LR027880_1_614, LR027880_1_2094